Organism: Homo sapiens
Category: Metabolic

Description:
A triglyceride (TG, triacylglycerol, TAG, or triacylglyceride) is an ester derived from glycerol and three fatty acids. Triglycerides are the main constituents of body fat in humans and other animals, as well as vegetable fat. They are also present in the blood to enable the bidirectional transference of adipose fat and blood glucose from the liver, and are a major component of human skin oils. (Wikipedia) De novo biosynthesis of triglycerides is also known as the phosphatidic acid pathway, and it is mainly associated with the liver and adipose tissue. All membrane-localized enzymes are coloured dark green in the image. First, dihydroxyacetone phosphate (or glycerone phosphate) from glycolysis is used by the cytosolic enzyme glycerol-3-phosphate dehydrogenase [NAD(+)] to synthesize sn-glycerol 3-phosphate. Second, the mitochondrial outer membrane enzyme glycerol-3-phosphate acyltransferase esterifies an acyl-group to the sn-1 position of sn-glycerol 3-phosphate to form 1-acyl-sn-glycerol 3-phosphate (lysophosphatidic acid or LPA). The next three steps are localized to the endoplasmic reticulum membrane. The enzyme 1-acyl-sn-glycerol-3-phosphate acyltransferase converts LPA into phosphatidic acid (1,2-diacyl-sn-glycerol 3-phosphate) by esterifying an acyl-group to the sn-2 position of the glycerol backbone. Next, magnesium-dependent phosphatidate phosphatase catalyzes the conversion of phosphatidic acid into diacylglycerol. Last, the enzyme diacylglycerol O-acyltransferase synthesizes triacylglycerol from diacylglycerol and a fatty acyl-CoA.

Reactions and transport:
1. NADH + Dihydroxyacetone phosphate + Hydrogen Ion => NAD + Glycerol 3-phosphate; catalyst: Glycerol-3-phosphate dehydrogenase [NAD(+)], cytoplasmic (GPD1)
2. Tetradecanoyl-CoA + Glycerol 3-phosphate => Coenzyme A + LPA(14:0/0:0); catalyst: Glycerol-3-phosphate acyltransferase 1, mitochondrial (GPAM)
3. LPA(14:0/0:0) + Myristoleoyl-CoA => Coenzyme A + PA(14:0/14:1(9Z)); catalyst: 1-acyl-sn-glycerol-3-phosphate acyltransferase alpha (AGPAT1)
4. PA(14:0/14:1(9Z)) + Water => DG(14:0/14:1(9Z)/0:0) + Phosphate; catalyst: Phosphatidate phosphatase LPIN1 (LPIN1)
5. Nervonoyl-CoA + DG(14:0/14:1(9Z)/0:0) => Coenzyme A + TG(14:0/14:1(9Z)/24:1(15Z)); catalyst: Diacylglycerol O-acyltransferase 1 (DGAT1)

Linked pathways:
Glycolysis via Dihydroxyacetone phosphate

Proteins:
Glycerol-3-phosphate acyltransferase 1, mitochondrial (GPAM, Q9HCL2); Glycerol-3-phosphate dehydrogenase [NAD(+)], cytoplasmic (GPD1, P21695); 1-acyl-sn-glycerol-3-phosphate acyltransferase alpha (AGPAT1, Q99943); Diacylglycerol O-acyltransferase 1 (DGAT1, O75907); Phosphatidate phosphatase LPIN1 (LPIN1, Q14693)

Metabolites:
Coenzyme A; DG(14:0/14:1(9Z)/0:0); Dihydroxyacetone phosphate; Glycerol 3-phosphate; Hydrogen Ion; LPA(14:0/0:0); Myristoleoyl-CoA; NAD; NADH; Nervonoyl-CoA; PA(14:0/14:1(9Z)); Phosphate; TG(14:0/14:1(9Z)/24:1(15Z)); Tetradecanoyl-CoA; Water

References:
PMID 18238778, PMID 21873652, PMID 16214399, PMID 8944226, PMID 24549054, PMID 7772607, PMID 14702039, PMID 17974005

Pathway: De Novo Triacylglycerol Biosynthesis TG(14:0/14:1(9Z)/24:1(15Z)) (SMP0016397, PW017272)